Cardiolipin Biosynthesis CL(18:1(9Z)/18:3(9Z,12Z,15Z)/20:1(13Z)/22:0) (SMP0081697, PW082713)

Organism: Arabidopsis thaliana
Category: Metabolic

Description:
Cardiolipin (CL) is an important component of the inner mitochondrial membrane, and it is essential for the optimal function of numerous enzymes that are involved in mitochondrial energy metabolism (Wikipedia). Cardiolipin biosynthesis occurs mainly in the mitochondria. All membrane-localized enzymes are coloured dark green in the image. First, dihydroxyacetone phosphate (or glycerone phosphate) from glycolysis is used by the chloroplastic enzyme glycerol-3-phosphate dehydrogenase [NAD(+)] to synthesize sn-glycerol 3-phosphate. Second, the mitochondrial enzyme glycerol-3-phosphate acyltransferase esterifies an acyl-group to the sn-1 position of sn-glycerol 3-phosphate to form 1-acyl-sn-glycerol 3-phosphate (lysophosphatidic acid or LPA). Third, the enzyme 1-acyl-sn-glycerol-3-phosphate acyltransferase converts LPA into phosphatidic acid (PA or 1,2-diacyl-sn-glycerol 3-phosphate) by esterifying an acyl-group to the sn-2 position of the glycerol backbone. PA is then transferred to the inner mitochondrial membrane to continue cardiolipin synthesis. Fourth, magnesium-dependent phosphatidate cytidylyltransferase catalyzes the conversion of PA into CDP-diacylglycerol. Fifth, CDP-diacylglycerol--glycerol-3-phosphate 3-phosphatidyltransferase synthesizes phosphatidylglycerophosphate (PGP). Sixth, phosphatidylglycerophosphatase and protein-tyrosine phosphatase dephosphorylates PGP to form phosphatidylglycerol (PG). Last, cardiolipin synthase catalyzes the synthesis of cardiolipin by transferring a phosphatidyl group from a second CDP-diacylglycerol to PG. It requires a divalent metal cation cofactor.

Proteins:
Cardiolipin synthase (CMP-forming), mitochondrial (CLS, Q93YW7); Phosphatidate cytidylyltransferase 1 (CDS1, O04928); 1-acyl-sn-glycerol-3-phosphate acyltransferase 3 (LPAT3, Q9SYC8); Putative dual specificity protein phosphatase DSP8 (AT2G35680, Q9ZQP1); glycerol-3-phosphate acyltransferase 1 (GPAT1, Q9SHJ5); CDP-diacylglycerol--glycerol-3-phosphate 3-phosphatidyltransferase 1, chloroplastic (PGP1, O80952); Glycerol-3-phosphate dehydrogenase [NAD(+)] 1, chloroplastic (DHAPRD, Q9SCX9)

Metabolites:
CDP-DG(18:1(9Z)/18:3(9Z,12Z,15Z)); CDP-DG(20:1(13Z)/22:0); CL(18:1(9Z)/18:3(9Z,12Z,15Z)/20:1(13Z)/22:0); Coenzyme A; Cytidine monophosphate; Cytidine triphosphate; Dihydroxyacetone phosphate; Glycerol 3-phosphate; Hydrogen Ion; LPA(18:1(9Z)/0:0); NAD; NADH; Oleoyl-CoA; PA(18:1(9Z)/18:3(9Z,12Z,15Z)); PG(18:1(9Z)/18:3(9Z,12Z,15Z)); PGP(18:1(9Z)/18:3(9Z,12Z,15Z)); Phosphate; Pyrophosphate; Water; alpha-Linolenoyl-CoA

Reactions:
1. NADH + Dihydroxyacetone phosphate + Hydrogen Ion => NAD + Glycerol 3-phosphate; enzyme: Glycerol-3-phosphate dehydrogenase [NAD(+)], chloroplastic (DHAPRD)
2. Oleoyl-CoA + Glycerol 3-phosphate => Coenzyme A + LPA(18:1(9Z)/0:0); enzyme: glycerol-3-phosphate acyltransferase 1 (GPAT1)
3. LPA(18:1(9Z)/0:0) + alpha-Linolenoyl-CoA => Coenzyme A + PA(18:1(9Z)/18:3(9Z,12Z,15Z)); enzyme: 1-acyl-sn-glycerol-3-phosphate acyltransferase 3 (LPAT3)
4. Transport: PA(18:1(9Z)/18:3(9Z,12Z,15Z)) [Mitochondrial Outer Membrane] => PA(18:1(9Z)/18:3(9Z,12Z,15Z)) [Mitochondrial Inner Membrane]
5. Cytidine triphosphate + PA(18:1(9Z)/18:3(9Z,12Z,15Z)) => CDP-DG(18:1(9Z)/18:3(9Z,12Z,15Z)) + Pyrophosphate; enzyme: Phosphatidate cytidylyltransferase 1 (CDS1); EC 2.7.7.41
6. CDP-DG(18:1(9Z)/18:3(9Z,12Z,15Z)) + Glycerol 3-phosphate => Cytidine monophosphate + PGP(18:1(9Z)/18:3(9Z,12Z,15Z)); enzyme: CDP-diacylglycerol--glycerol-3-phosphate 3-phosphatidyltransferase 1, chloroplastic (PGP1); EC 2.7.8.5
7. Water + PGP(18:1(9Z)/18:3(9Z,12Z,15Z)) => PG(18:1(9Z)/18:3(9Z,12Z,15Z)) + Phosphate; enzyme: Putative dual specificity protein phosphatase DSP8 (AT2G35680)
8. PG(18:1(9Z)/18:3(9Z,12Z,15Z)) + CDP-DG(20:1(13Z)/22:0) => Cytidine monophosphate + CL(18:1(9Z)/18:3(9Z,12Z,15Z)/20:1(13Z)/22:0); enzyme: Cardiolipin synthase (CMP-forming), mitochondrial (CLS)

Linked pathways:
Glycolysis via Dihydroxyacetone phosphate